BbigeminaBOND (maureencarey/paradigm): Cysteine Metabolism
Organism: an organism or community that the file does not name
6 reactions and 14 genes.
The model file names no subsystems; reactions are grouped by the subsystem or pathway that their identifiers have in BiGG, VMH, KEGG or MetaCyc, so a group may be only a fragment of its pathway.

reaction | equation | compartment | EC | gene rule | PMID
Alanyl aminopeptidase (cys-gly) | Cys Gly + H2O => L-Cysteine + Glycine | cytosol | 3.4.13.18, 3.4.11.23, 3.4.13.-, 3.4.11.1, 3.4.11.2 | BBBOND_0204810-t26_1-p1 or BBBOND_0206170-t26_1-p1 or BBBOND_0208790-t26_1-p1 | -
Sulfate adenyltransferase | ATP + GTP + H2O + Sulfate => Adenosine 5'-phosphosulfate + GDP + Phosphate + Diphosphate | cytosol | 2.7.7.4 | BBBOND_0102960-t26_1-p1 or BBBOND_0108320-t26_1-p1 or BBBOND_0108330-t26_1-p1 or BBBOND_0200430-t26_1-p1 or BBBOND_0203130-t26_1-p1 or BBBOND_0302820-t26_1-p1 | -
Adenylyl-sulfate kinase | Adenosine 5'-phosphosulfate + ATP => ADP + H+ + 3'-Phosphoadenylyl sulfate | cytosol | 2.7.1.25 | BBBOND_0108330-t26_1-p1 | -
Phosphoadenylyl-sulfate reductase (thioredoxin) | 3'-Phosphoadenylyl sulfate + Reduced thioredoxin => 2 H+ + Adenosine 3',5'-bisphosphate + Sulfite + Oxidized thioredoxin | cytosol | 1.8.4.8 | BBBOND_0106620-t26_1-p1 or BBBOND_0203880-t26_1-p1 | -
Sulfite reductase (NADPH2) | 5 H+ + 3 Nicotinamide adenine dinucleotide phosphate - reduced + Sulfite => 3 H2O + Hydrogen sulfide + 3 Nicotinamide adenine dinucleotide phosphate | cytosol | 1.8.1.2 | BBBOND_0106880-t26_1-p1 or BBBOND_0206610-t26_1-p1 | -
Phosphoadenylyl-sulfate reductase (glutaredoxin) | Glutaredoxin (reduced) + 3'-Phosphoadenylyl sulfate => Glutaredoxin (oxidized) + 2 H+ + Adenosine 3',5'-bisphosphate + Sulfite | cytosol | 1.8.4.8 | BBBOND_0204220-t26_1-p1 | -